One subsystem of results_no_weight_file (opencobra/cobratoolbox), a genome-scale metabolic model of Escherichia coli str. K-12 substr. MG1655: 3 reactions.
The model file names no subsystems; reactions are grouped by the subsystem or pathway that their identifiers have in BiGG, VMH, KEGG or MetaCyc, so a group may be only a fragment of its pathway.

- CDPglycerol <=> CMP C9H12N3O8P in the cytosol. CDPglycerol:poly(glycerophosphate) glycerophosphotransferase, no gene assigned.
- CDPglycerol <=> CMP C9H12N3O8P in the extracellular space. CDPglycerol:poly(glycerophosphate) glycerophosphotransferase, no gene assigned.
- CDPglycerol <=> CMP C9H12N3O8P in the periplasm. CDPglycerol:poly(glycerophosphate) glycerophosphotransferase, no gene assigned.

Subsystem: poly(glycerol phosphate) wall teichoic acid biosynthesis